# De Novo Triacylglycerol Biosynthesis TG(14:1(9Z)/20:4(8Z,11Z,14Z,17Z)/22:4(7Z,10Z,13Z,16Z)) (SMP0073432, PW074448)

Organism: Bos taurus
Category: Metabolite Pathway / Metabolic
Propagated by homology from SMP0021112

## Steps
1. NADH + Dihydroxyacetone phosphate + Hydrogen Ion => NAD + Glycerol 3-phosphate; catalysed by Glycerol-3-phosphate dehydrogenase [NAD(+)], cytoplasmic (GPD1)
2. Myristoleoyl-CoA + Glycerol 3-phosphate => Coenzyme A + LPA(14:1(9Z)/0:0); catalysed by Dihydroxyacetone phosphate acyltransferase (GNPAT)
3. Transport: LPA(14:1(9Z)/0:0) [Mitochondrial Outer Membrane] => LPA(14:1(9Z)/0:0) [Endoplasmic Reticulum Membrane]
4. LPA(14:1(9Z)/0:0) + Eicosatetraenoyl-CoA => Coenzyme A + PA(14:1(9Z)/20:4(8Z,11Z,14Z,17Z)); catalysed by 1-acyl-sn-glycerol-3-phosphate acyltransferase alpha (AGPAT1)
5. Water + PA(14:1(9Z)/20:4(8Z,11Z,14Z,17Z)) => DG(14:1(9Z)/20:4(8Z,11Z,14Z,17Z)/0:0) + Phosphate; catalysed by Lipin 1 (LPIN1)
6. DG(14:1(9Z)/20:4(8Z,11Z,14Z,17Z)/0:0) + Adrenoyl-CoA => Coenzyme A + TG(14:1(9Z)/20:4(8Z,11Z,14Z,17Z)/22:4(7Z,10Z,13Z,16Z)); catalysed by Diacylglycerol O-acyltransferase 1 (DGAT1)

## Linked pathways
Glycolysis via Dihydroxyacetone phosphate

## Proteins
Glycerol-3-phosphate dehydrogenase [NAD(+)], cytoplasmic (GPD1, Q5EA88); Dihydroxyacetone phosphate acyltransferase (GNPAT, A4IF87); Lipin 1 (LPIN1, E1BPE8); Diacylglycerol O-acyltransferase 1 (DGAT1, Q8MK44); 1-acyl-sn-glycerol-3-phosphate acyltransferase alpha (AGPAT1, Q95JH2)

## Metabolites
Adrenoyl-CoA; Coenzyme A; DG(14:1(9Z)/20:4(8Z,11Z,14Z,17Z)/0:0); Dihydroxyacetone phosphate; Eicosatetraenoyl-CoA; Glycerol 3-phosphate; Hydrogen Ion; LPA(14:1(9Z)/0:0); Myristoleoyl-CoA; NAD; NADH; PA(14:1(9Z)/20:4(8Z,11Z,14Z,17Z)); Phosphate; TG(14:1(9Z)/20:4(8Z,11Z,14Z,17Z)/22:4(7Z,10Z,13Z,16Z)); Water

## Summary
A triglyceride (TG, triacylglycerol, TAG, or triacylglyceride) is an ester derived from glycerol and three fatty acids. Triglycerides are the main constituents of body fat in humans and other animals, as well as vegetable fat. They are also present in the blood to enable the bidirectional transference of adipose fat and blood glucose from the liver, and are a major component of human skin oils (Wikipedia). De novo biosynthesis of triglycerides is also known as the phosphatidic acid pathway, and it is mainly associated with the liver and adipose tissue. All membrane-localized enzymes are coloured dark green in the image. First, dihydroxyacetone phosphate (or glycerone phosphate) from glycolysis is used by the cytosolic enzyme glycerol-3-phosphate dehydrogenase [NAD(+)] to synthesize sn-glycerol 3-phosphate. Second, the mitochondrial outer membrane enzyme glycerol-3-phosphate acyltransferase esterifies an acyl-group to the sn-1 position of sn-glycerol 3-phosphate to form 1-acyl-sn-glycerol 3-phosphate (lysophosphatidic acid or LPA). The next three steps are localized to the endoplasmic reticulum membrane. The enzyme 1-acyl-sn-glycerol-3-phosphate acyltransferase converts LPA into phosphatidic acid (1,2-diacyl-sn-glycerol 3-phosphate) by esterifying an acyl-group to the sn-2 position of the glycerol backbone. Next, magnesium-dependent phosphatidate phosphatase catalyzes the conversion of phosphatidic acid into diacylglycerol. Last, the enzyme diacylglycerol O-acyltransferase synthesizes triacylglycerol from diacylglycerol and a fatty acyl-CoA.

## References
PMID 8944226, PMID 16305752, PMID 11860120, PMID 19393038, PMID 11827942, PMID 12077321